Organism: Parabacteroides merdae ATCC 43184
Category: Metabolite Pathway / Metabolic
Propagated by homology from SMP0001771

Summary
Phospholipids are membrane components in E. coli. The major phospholipids of E. coli are phosphatidylethanolamine, phosphatidylglycerol, and cardiolipin. All phospholipids contain sn-glycerol-3-phosphate esterified with fatty acids at the sn-1 and sn-2 positions. The reaction starts from a glycerone phosphate (dihydroxyacetone phosphate) produced in glycolysis. The glycerone phosphate is transformed into an sn-glycerol 3-phosphate (glycerol 3 phosphate) by NADPH-driven glycerol-3-phosphate dehydrogenase. sn-Glycerol 3-phosphate is transformed to a 1-acyl-sn-glycerol 3-phosphate (lysophosphatidic acid). This can be achieved by an sn-glycerol-3-phosphate acyltransferase that interacts either with a long-chain acyl-CoA or with an acyl-[acp]. The 1-acyl-sn-glycerol 3-phosphate is transformed into a 1,2-diacyl-sn-glycerol 3-phosphate (phosphatidic acid) through a 1-acylglycerol-3-phosphate O-acyltransferase. This compound is then converted into a CPD-diacylglycerol through a CTP phosphatidate cytididyltransferase. CPD-diacylglycerol can be transformed either into an L-1-phosphatidylserine or an L-1-phosphatidylglycerol-phosphate through a phosphatidylserine synthase or a phosphatidylglycerophosphate synthase, respectively. The L-1-phosphatidylserine transforms into L-1-phosphatidylethanolamine through a phosphatidylserine decarboxylase. On the other hand, L-1-phosphatidylglycerol-phosphate gets transformed into an L-1-phosphatidyl-glycerol through a phosphatidylglycerophosphatase. These 2 products combine to produce a cardiolipin and an ethanolamine. The L-1 phosphatidyl-glycerol can also interact with cardiolipin synthase resulting in a glycerol and a cardiolipin.

Pathway: Phospholipid Biosynthesis CL(10:0/18:1(9Z)/10:0/18:1(9Z)) (SMP0647030)